AGORA2 Escherichia coli KTE22: Fatty acid oxidation
Organism: Escherichia coli KTE22
22 reactions and 24 genes.

1. acetyl-CoA C-acyltransferase (butanoyl-CoA) (r), EC 2.3.1.16
   Acetyl-CoA + Butanoyl-CoA <=> 3-Oxohexanoyl-CoA + CoA  (cytosol)
   Genes: (WP_000438747.1 or WP_000531977.1 or WEA_RS05015 or WEA_RS13305) or (WEA_RS13860 or WEA_RS10470 or WEA_RS05015 or WP_000656017.1 or WP_000786536.1 or WEA_RS13305)
   MetaNetX MNXR343

2. acetyl-CoA C-acyltransferase (hexanoyl-CoA) (r), EC 2.3.1.16
   Acetyl-CoA + Hexanoyl-CoA (n-C6:0CoA) <=> 3-Oxooctanoyl-CoA + CoA  (cytosol)
   Genes: WEA_RS13305 or WEA_RS05015 or WP_000531977.1 or WP_000438747.1
   MetaNetX MNXR344

3. acetyl-CoA C-acyltransferase (octanoyl-CoA) (r), EC 2.3.1.16
   Acetyl-CoA + Octanoyl-CoA (n-C8:0CoA) <=> 3-Oxodecanoyl-CoA + CoA  (cytosol)
   Genes: WP_000438747.1 or WP_000531977.1 or WEA_RS13305 or WEA_RS05015
   MetaNetX MNXR345

4. acetyl-CoA C-acyltransferase (decanoyl-CoA) (r), EC 2.3.1.16
   Acetyl-CoA + Decanoyl-CoA (n-C10:0CoA) <=> 3-Oxododecanoyl-CoA + CoA  (cytosol)
   Genes: WP_000438747.1 or WP_000531977.1 or WEA_RS13305 or WEA_RS05015
   MetaNetX MNXR346

5. acetyl-CoA C-acyltransferase (dodecanoyl-CoA) (r), EC 2.3.1.16
   Acetyl-CoA + Dodecanoyl-CoA (n-C12:0CoA) <=> 3-Oxotetradecanoyl-CoA + CoA  (cytosol)
   Genes: WEA_RS13305 or WEA_RS05015 or WP_000531977.1 or WP_000438747.1
   MetaNetX MNXR347

6. acetyl-CoA C-acyltransferase (tetradecanoyl-CoA) (r), EC 2.3.1.16
   Acetyl-CoA + Tetradecanoyl-CoA (n-C14:0CoA) <=> 3-oxopalmitoyl-CoA(4-) + CoA  (cytosol)
   Genes: WEA_RS05015 or WEA_RS13305 or WP_000531977.1 or WP_000438747.1
   MetaNetX MNXR348

7. O-Acylcarnitine acylhydrolase
   H2O + O-Acylcarnitine <=> R total + L-Carnitine + H+  (cytosol)
   Genes: WEA_RS21315 or WP_000815414.1

8. crotonobetainyl-CoA: carnitine CoA transferase, EC 2.8.3.21
   L-Carnitine + crotonobetainyl-CoA <=> L-Carnitinyl-CoA + crotonobetaine  (cytosol)
   Genes: WEA_RS01465
   MetaNetX MNXR94174

9. Butyrobetainyl-CoA conversion to crotonobetainyl-CoA
   gamma-butyrobetainyl-CoA + NAD+ <=> crotonobetainyl-CoA + H+ + NADH  (cytosol)

10. Acylcoa Hydrolase, Cis, Cis-11, 14-Eicosadienoyl Coenzyme A
   cis,cis-11,14-eicosadienoyl-CoA + H2O => CoA + Cis,Cis-11,14-Eicosadienoic Acid + H+  (cytosol)
   Genes: WEA_RS14210 or WEA_RS23005

11. (13Z,16Z)-Docosadi-13,16-enoyl-CoA hydrolase
   (13Z,16Z)-Docosadi-13,16-enoyl-CoA + H2O <=> CoA + 13,16-Docosadienoic acid + 2 H+  (cytosol)
   Genes: WEA_RS23005 or WEA_RS14210

12. fatty-acyl-ACP hydrolase, EC 3.1.2.21
   H2O + Octanoyl-ACP (n-C8:0ACP) => acyl carrier protein + H+ + octanoate (n-C8:0)  (cytosol)
   Genes: WEA_RS14210 or WEA_RS23005
   MetaNetX MNXR82687

13. Acetyl Coenzyme A Acp Transacylase, EC 2.3.1.38
   acyl carrier protein + Acetyl-CoA <=> Acetyl-ACP + CoA  (cytosol)
   Genes: WEA_RS19755 and WEA_RS19735
   MetaNetX MNXR35617

14. fatty-acyl-ACP hydrolase
   Decanoyl-ACP (n-C10:0ACP) + H2O <=> acyl carrier protein + caprate + H+  (cytosol)
   Genes: WEA_RS14210 or WEA_RS23005

15. Malonyl Coenzyme A-Acp Transacylase, EC 2.3.1.85
   acyl carrier protein + Malonyl-CoA <=> CoA + Malonyl-[acyl-carrier protein]  (cytosol)
   Genes: WEA_RS19750 or WEA_RS15205
   MetaNetX MNXR35619

16. (3S)-3-Hydroxyacyl-CoA:NAD+ oxidoreductase
   (S)-3-Hydroxyacyl-CoA + NAD+ <=> 3-Oxoacyl-CoA + H+ + NADH  (cytosol)
   Genes: WEA_RS05010 or WEA_RS13310

17. (S)-3-Hydroxybutanoyl-CoA:NADP+ oxidoreductase
   3-Hydroxybutanoyl-CoA + NADP+ <=> Acetoacetyl-CoA + 2 H+ + NADPH  (cytosol)
   Genes: WP_000982270.1

18. Palmitoyl Coenzyme A Hydrolase, EC 3.1.2.2
   clupanodonyl CoA + H2O => clupanodonic acid + CoA + H+  (cytosol)
   Genes: WEA_RS14210 or WEA_RS23005

19. Palmitoyl Coenzyme A Hydrolase, EC 3.1.2.2
   11Z,14Z,17Z-Eicosatrienoyl Coenzyme A + H2O => 11,14,17-Eicosatrienoic acid + CoA + H+  (cytosol)
   Genes: WEA_RS14210 or WEA_RS23005

20. Palmitoyl Coenzyme A Hydrolase, EC 3.1.2.2
   adrenyl coenzyme A + H2O => adrenic acid + CoA + H+  (cytosol)
   Genes: WEA_RS23005 or WEA_RS14210

21. Palmitoyl-CoA:retinol O-acyltransferase
   O2 + Palmitoyl-CoA (n-C16:0CoA) + All-trans-Retinol => Retinyl Palmitate + CoA + H2O  (cytosol)
   Genes: WEA_RS13520 or WP_000086709.1 or WP_000584522.1

22. (5-Glutamyl)-Peptide:Amino-Acid 5-Glutamyltransferase Arachidonic Acid Metabolism, EC 3.4.19.14
   H2O + leukotriene C4(2-) <=> L-glutamate + Leukotriene D4  (cytosol)
   Genes: WP_000513798.1
   MetaNetX MNXR100134

Genes: WP_000438747.1, WP_000531977.1, WEA_RS05015, WEA_RS13305, WEA_RS13860, WEA_RS10470, WP_000656017.1, WP_000786536.1, WEA_RS21315, WP_000815414.1, WEA_RS19755, WEA_RS19735, WEA_RS14210, WEA_RS23005, WEA_RS01465, WEA_RS05010, WEA_RS13310, WP_000982270.1, WEA_RS19750, WEA_RS15205, WEA_RS13520, WP_000086709.1, WP_000584522.1, WP_000513798.1